One subsystem of AGORA2 Escherichia coli 2848050, a genome-scale metabolic model of Escherichia coli 2848050, version 2.01: 29 reactions and 35 genes.

- chorismate + L-glutamine => 4-amino-4-deoxychorismate + L-glutamate in the cytosol. 4-amino-4-deoxychorismate synthase (EC 2.6.1.85), encoded by 1116127.3.1965_22.peg or 1116127.3.3654_21.peg.
- 4-amino-4-deoxychorismate => 4-Aminobenzoate + H+ + Pyruvate in the cytosol. 4-aminobenzoate synthase (EC 4.1.3.38), encoded by 1116127.3.1197.peg.
- 2-Amino-4-hydroxy-6-hydroxymethyl-7,8-dihydropteridine + 4-Aminobenzoate => Dihydropteroate + H2O in the cytosol. dihydropteroate synthase (EC 2.5.1.15), encoded by (EC2848050_RS18005 or WP_000764731.1) or WP_000445231.1.
- ATP + Dihydropteroate + L-glutamate => ADP + 7,8-Dihydrofolate + H+ + phosphate in the cytosol. dihydrofolate synthase (EC 6.3.2.12), encoded by 1116127.3.2476_11_19.peg.
- 7,8-Dihydrofolate + NADP+ <=> Folate + NADPH in the cytosol. dihydrofolate reductase (EC 1.5.1.3), encoded by EC2848050_RS08945 or (WP_000624375.1 or EC2848050_RS26755 or EC2848050_RS00230).
- 7,8-Dihydrofolate + H+ + NADPH <=> NADP+ + 5,6,7,8-Tetrahydrofolate in the cytosol. Dihydrofolate Reductase (EC 1.5.1.3), encoded by 1116127.3.42_12.peg or 1116127.3.43_12.peg.
- 5-formyltetrahydrofolate(2-) + L-glutamate <=> H+ + N-Formyl-L-glutamate + 5,6,7,8-Tetrahydrofolate in the cytosol. 5-Formyltetrahydrofolate:L-glutamate N-formiminotransferase, encoded by WP_000004432.1 or EC2848050_RS26060.
- ATP + L-glutamate + 5,6,7,8-Tetrahydrofolate => ADP + H+ + phosphate + Tetrahydrofolyl-[Glu](2) in the cytosol. TetrahydrofolateL-glutamate gamma-ligase (ADP-forming) (EC 6.3.2.17), encoded by 1116127.3.2476_11_19.peg.
- 5-Formiminotetrahydrofolate + L-glutamate <=> N-Formimidoyl-L-glutamate + H+ + 5,6,7,8-Tetrahydrofolate in the cytosol. Glutamate formiminotransferase (EC 2.1.2.5) @ Glutamate formyltransferase, encoded by EC2848050_RS26060 or WP_000004432.1.
- Glycine + NAD+ + 5,6,7,8-Tetrahydrofolate => CO2 + 5,10-Methylenetetrahydrofolate + NADH + Ammonium in the cytosol. Glycine Cleavage System (EC 2.1.2.10), encoded by WP_001028614.1 or WP_000173474.1 or EC2848050_RS14050.
- 5-Methyltetrahydrofolate + NADP+ <=> 2 H+ + 5,10-Methylenetetrahydrofolate + NADPH in the cytosol. methylenetetrahydrofolate reductase NADPH2 (EC 1.5.1.20), encoded by WP_000007523.1 or EC2848050_RS21920.
- 5,10-Methylenetetrahydrofolate + NADP+ <=> 5,10-Methenyltetrahydrofolate + NADPH in the cytosol. Methylenetetrahydrofolate Dehydrogenase (NADP) (EC 1.5.1.5), encoded by EC2848050_RS03015 and EC2848050_RS03015.
- 5-formyltetrahydrofolate(2-) + H+ <=> H2O + 5,10-Methenyltetrahydrofolate in the cytosol. aminomethyltransferase, encoded by WP_000173474.1 or EC2848050_RS14050 or WP_001028614.1.
- H2O + 5,10-Methenyltetrahydrofolate <=> 10-Formyltetrahydrofolate + H+ in the cytosol. Methenyltetrahydrofolate Cyclohydrolase (EC 3.5.4.9), encoded by EC2848050_RS03015 and EC2848050_RS03015.
- 10-Formyltetrahydrofolate + ATP + 4 L-glutamate => 10-formyltetrahydrofolate-[Glu](5) + ADP + 3 H2O + H+ + phosphate in the cytosol. Folylpolyglutamate Synthetase (10Fthf) (EC 6.3.2.17), encoded by EC2848050_RS12635 and EC2848050_RS12635.
- 10-Formyltetrahydrofolate + H2O => Formate + H+ + 5,6,7,8-Tetrahydrofolate in the cytosol. formyltetrahydrofolate deformylase (EC 3.5.1.10), encoded by EC2848050_RS07150 or WP_001716476.1.
- N2-Formyl-N1-(5-phospho-D-ribosyl)glycinamide + 2 H+ + 5,6,7,8-Tetrahydrofolate <=> N1-(5-Phospho-D-ribosyl)glycinamide + H2O + 5,10-Methenyltetrahydrofolate in the cytosol. rxn03005, encoded by WP_001028614.1 or WP_000173474.1 or EC2848050_RS14050.
- 2-Amino-4-hydroxy-6-hydroxymethyl-7,8-dihydropteridine diphosphate + 4-Aminobenzoate => Dihydropteroate + Diphosphate in the cytosol. dihydropteroate synthase (EC 2.5.1.15), encoded by 1116127.3.3536.peg.
- 7,8-dihydroneopterin 3-triphosphate(4-) + 3 H2O => Dihydroneopterin + 2 H+ + 3 phosphate in the cytosol. alkaline phosphatase (Dihydroneopterin) (EC 3.1.3.1), encoded by EC2848050_RS01805 or WP_001716217.1.
- Dihydroneopterin => 2-Amino-4-hydroxy-6-hydroxymethyl-7,8-dihydropteridine + glycolaldehyde in the cytosol. dihydroneopterin aldolase (EC 4.1.2.25), encoded by 1116127.3.3390_7.peg.
- 2-Amino-4-hydroxy-6-hydroxymethyl-7,8-dihydropteridine + ATP => 2-Amino-4-hydroxy-6-hydroxymethyl-7,8-dihydropteridine diphosphate + AMP + H+ in the cytosol. 2-amino-4-hydroxy-6-hydroxymethyldihydropteridine diphosphokinase (EC 2.7.6.3), encoded by 1116127.3.146.peg.
- meso-2,6-Diaminoheptanedioate + H2O + NADP+ <=> H+ + L-2-Amino-6-oxopimelate + NADPH + Ammonium in the cytosol. Meso-diaminopimelate D-dehydrogenase (EC 1.4.1.16), encoded by 1116127.3.3130.peg.
- 7,8-dihydroneopterin 3-triphosphate(4-) + H2O => Dihydroneopterin monophosphate + H+ + Diphosphate in the cytosol. Dihydroneopterin triphosphate pyrophosphatase (EC 3.6.1.-), no gene assigned.
- Dihydroneopterin monophosphate + H2O => Dihydroneopterin + phosphate in the cytosol. Dihydroneopterin monophosphate dephosphorylase (EC 3.6.1.-), no gene assigned.
- 5-formyltetrahydrofolate(2-) + ATP => ADP + 5,10-Methenyltetrahydrofolate + phosphate in the cytosol. 5-Formethyltetrahydrofolate Cyclo-Ligase (EC 6.3.3.2), encoded by EC2848050_RS16465 or WP_000192748.1.
- GTP + H2O => Formamidopyrimidine nucleoside triphosphate in the cytosol. GTP 7, 8-8, 9-Dihydrolase (EC 3.5.4.16), encoded by EC2848050_RS11810 or (WP_001704707.1 or EC2848050_RS20390).
- Formamidopyrimidine nucleoside triphosphate + H2O => 2,5-Diaminopyrimidine nucleoside triphosphate + Formate + H+ in the cytosol. Formamidopyrimidine Nucleoside Triphosphate 7, 8-8, 9-Dihydrolase (EC 3.5.4.16), encoded by EC2848050_RS11810 or (WP_001704707.1 or EC2848050_RS20390).
- 2,5-Diaminopyrimidine nucleoside triphosphate => 2,5-Diamino-6-(5-triphosphoryl-3,4-trihydroxy-2-oxopentyl)- amino-4-oxopyrimidine in the cytosol. GTP 7, 8-8, 9-Dihydrolase (EC 3.5.4.16), encoded by EC2848050_RS11810 or (WP_001704707.1 or EC2848050_RS20390).
- 7,8-dihydroneopterin 3-triphosphate(4-) + H2O => 2,5-Diamino-6-(5-triphosphoryl-3,4-trihydroxy-2-oxopentyl)- amino-4-oxopyrimidine in the cytosol. 2-Amino-4-Hydroxy-6- (Erythro-1, 2, 3-Trihydroxypropyl) Dihydropteridine Triphosphate 7, 8-8, 9-Dihydrolase (EC 3.5.4.16), encoded by EC2848050_RS11810 or (EC2848050_RS20390 or WP_001704707.1).

Genes: WP_000004432.1, EC2848050_RS26060, 1116127.3.1197.peg, 1116127.3.1965_22.peg, 1116127.3.3654_21.peg, EC2848050_RS01805, WP_001716217.1, 1116127.3.3130.peg, EC2848050_RS08945, WP_000624375.1, EC2848050_RS26755, EC2848050_RS00230, 1116127.3.42_12.peg, 1116127.3.43_12.peg, 1116127.3.2476_11_19.peg, 1116127.3.3390_7.peg, EC2848050_RS18005, WP_000764731.1, WP_000445231.1, 1116127.3.3536.peg, WP_000173474.1, EC2848050_RS14050, WP_001028614.1, EC2848050_RS12635, EC2848050_RS16465, WP_000192748.1, EC2848050_RS07150, WP_001716476.1, 1116127.3.146.peg, WP_000007523.1, EC2848050_RS21920, EC2848050_RS03015, EC2848050_RS11810, WP_001704707.1, EC2848050_RS20390

Subsystem: Folate metabolism